One subsystem of ecoli_k12_genome (kshitijtandon/fisabio-gapseq-workshop), a genome-scale metabolic model of an organism or community that the file does not name: 6 reactions and 12 genes.

1. 1,2-Ethanediol:NAD+ oxidoreductase, EC 1.1.1.77
   NAD + 1,2-Ethanediol <-> H+ + NADH + Glycolaldehyde  (cytosol)
   Genes: NP_415757.1 or NP_416948.4 or NP_417279.2 or YP_026233.1
   KEGG R01781; MetaNetX MNXR107167

2. glycolaldehyde:NAD+ oxidoreductase, EC 1.2.1.21
   H2O + NAD + Glycolaldehyde <-> 2 H+ + NADH + Glycolate  (cytosol)
   Genes: NP_414846.1 or NP_415816.1 or NP_415903.4 or NP_415933.1 or NP_415961.1 or NP_416042.2 or NP_417147.1 or NP_418045.4
   KEGG R01333; MetaNetX MNXR100060

3. Propane-1,2-diol:NAD+ oxidoreductase, EC 1.1.1.77
   NAD + 1,2-Propanediol <-> H+ + NADH + L-Lactaldehyde  (cytosol)
   Genes: NP_415757.1 or NP_416948.4 or NP_417279.2 or YP_026233.1
   KEGG R02257; MetaNetX MNXR107413

4. (S)-lactaldehyde:NAD+ oxidoreductase, EC 1.2.1.21
   H2O + NAD + L-Lactaldehyde -> 2 H+ + NADH + L-Lactate  (cytosol)
   Genes: NP_414846.1 or NP_415816.1 or NP_415903.4 or NP_415933.1 or NP_415961.1 or NP_416042.2 or NP_417147.1 or NP_418045.4
   KEGG R01446; MetaNetX MNXR101018

5. (S)-Propane-1,2-diol:NAD+ oxidoreductase, EC 1.1.1.77
   NAD + (2S)-propane-1,2-diol <-> H+ + NADH + L-Lactaldehyde  (cytosol)
   Genes: NP_415757.1 or NP_416948.4 or NP_417279.2 or YP_026233.1

6. (R)-Propane-1,2-diol:NAD+ oxidoreductase, EC 1.1.1.77
   NAD + (R)-1,2-Propanediol <-> H+ + NADH + D-Lactaldehyde  (cytosol)
   Genes: NP_415757.1 or NP_416948.4 or NP_417279.2 or YP_026233.1
   KEGG R03080; MetaNetX MNXR95713

Genes: NP_414846.1, NP_415816.1, NP_415903.4, NP_415933.1, NP_415961.1, NP_416042.2, NP_417147.1, NP_418045.4, NP_415757.1, NP_416948.4, NP_417279.2, YP_026233.1

Subsystem: ethylene glycol degradation